Histidine Degradation in Porphyromonas gingivalis W83
Subsystem of Porphyromonas_gingivalis_W83_SEED_model (yw595/SEED), a genome-scale metabolic model of Porphyromonas gingivalis W83. It holds 4 reactions and 4 genes.

- L-Glutamate + 5-Formiminotetrahydrofolate ⇌ Tetrahydrofolate + N-Formimino-L-glutamate in the cytosol. 5-Formiminotetrahydrofolate:L-glutamate N-formiminotransferase (EC 2.1.2.5), encoded by peg.285.
- L-Histidine → NH3 + Urocanate in the cytosol. L-Histidine ammonia-lyase (EC 4.3.1.3), encoded by peg.280.
- 4-Imidazolone-5-propanoate ⇌ H2O + Urocanate in the cytosol. 4,5-Dihydro-4-oxo-5-imidazolepropanoate hydro-lyase (EC 4.2.1.49), encoded by peg.1601.
- H2O + 4-Imidazolone-5-propanoate → N-Formimino-L-glutamate in the cytosol. 4-imidazolone-5-propanoate amidohydrolase (EC 3.5.2.7), encoded by peg.284.